AGORA2 Enterococcus raffinosus DSM 5633: Glycine, serine, alanine, and threonine metabolism
Organism: Enterococcus raffinosus DSM 5633
18 reactions and 22 genes.

- L-aspartate + ATP => 4-Phospho-L-aspartate + ADP in the cytosol. aspartate kinase, irreversible, encoded by RV13_RS17695.
- L-Aspartate 4-semialdehyde + Nicotinamide adenine dinucleotide phosphate + hydrogenphosphate <=> 4-Phospho-L-aspartate + proton + Nicotinamide adenine dinucleotide phosphate - reduced in the cytosol. aspartate-semialdehyde dehydrogenase (EC 1.2.1.11), encoded by RV13_RS10670.
- Choline sulfate + Water => Choline + proton + sulfate in the cytosol. Choline sulfate sulfohydrolase (EC 3.1.6.6), encoded by RV13_RS18305 or RV13_RS19430.
- S-Aminomethyldihydrolipoylprotein + 5,6,7,8-Tetrahydrofolate => Dihydrolipolprotein + 5,10-Methylenetetrahydrofolate + Ammonium in the cytosol. glycine cleavage complex (EC 2.1.2.10), encoded by RV13_RS06815 and unknown gene.
- Dihydrolipolprotein + Nicotinamide adenine dinucleotide => proton + Lipoylprotein + Nicotinamide adenine dinucleotide - reduced in the cytosol. glycine-cleavage complex (EC 1.8.1.4), encoded by (RV13_RS06815 and unknown genes and RV13_RS06815 and unknown gene).
- L-serine + 5,6,7,8-Tetrahydrofolate <=> Glycine + Water + 5,10-Methylenetetrahydrofolate in the cytosol. Glycine Hydroxymethyltransferase, Reversible (EC 2.1.2.1), encoded by RV13_RS14610.
- Acetyl-CoA + Glycine <=> L-2-amino-3-oxobutanoic acid + Coenzyme A in the cytosol. glycine C-acetyltransferase (EC 2.3.1.29), encoded by RV13_RS02655.
- proton + 3-hydroxypyruvate + Nicotinamide adenine dinucleotide - reduced <=> D-glycerate + Nicotinamide adenine dinucleotide in the cytosol. glycerate dehydrogenase (EC 1.1.1.29), encoded by RV13_RS02355 or RV13_RS05155.
- proton + 3-hydroxypyruvate + Nicotinamide adenine dinucleotide phosphate - reduced <=> D-glycerate + Nicotinamide adenine dinucleotide phosphate in the cytosol. Glycerate dehydrogenase (NADP) (EC 1.1.1.79, 1.1.1.81), encoded by RV13_RS05155 or RV13_RS02355.
- L-homoserine + Nicotinamide adenine dinucleotide <=> L-Aspartate 4-semialdehyde + proton + Nicotinamide adenine dinucleotide - reduced in the cytosol. homoserine dehydrogenase (NADH) (EC 1.1.1.3), encoded by RV13_RS03895.
- L-homoserine + Nicotinamide adenine dinucleotide phosphate <=> L-Aspartate 4-semialdehyde + proton + Nicotinamide adenine dinucleotide phosphate - reduced in the cytosol. homoserine dehydrogenase (NADPH) (EC 1.1.1.3), encoded by RV13_RS03895.
- ATP + L-homoserine => ADP + proton + O-phosphonato-L-homoserine(2-) in the cytosol. homoserine kinase (EC 2.7.1.39), encoded by RV13_RS03905.
- Water + O-phosphonato-L-homoserine(2-) => hydrogenphosphate + L-threonine in the cytosol. Threonine Synthase (EC 4.2.3.1), encoded by RV13_RS03900.
- L-threonine => Acetaldehyde + Glycine in the cytosol. Threonine aldolase, encoded by RV13_RS06155.
- Nicotinamide adenine dinucleotide + L-threonine => L-2-amino-3-oxobutanoic acid + proton + Nicotinamide adenine dinucleotide - reduced in the cytosol. L-threonine dehydrogenase (EC 1.1.1.103), encoded by RV13_RS02650.
- L-threonine => 2-Oxobutanoate + Ammonium in the cytosol. L-Threonine Deaminase (EC 4.3.1.19), encoded by RV13_RS07500 or RV13_RS07865.
- 3-Phospho-D-glycerate + Nicotinamide adenine dinucleotide <=> 3-phosphonatooxypyruvate(3-) + proton + Nicotinamide adenine dinucleotide - reduced in the cytosol. 3-Phospho-D-glycerateNAD+ 2-oxidoreductase (EC 1.1.1.95), encoded by RV13_RS09415 or RV13_RS07405 or RV13_RS12935 or RV13_RS02040 or RV13_RS06620.
- 3-phosphonatooxypyruvate(3-) + L-glutamate => 2-Oxoglutarate + O-Phospho-L-serine in the cytosol. Phosphoserine Transaminase (EC 2.6.1.52), encoded by RV13_RS02045.

Genes: RV13_RS10670, RV13_RS17695, RV13_RS18305, RV13_RS19430, RV13_RS06815, RV13_RS14610, RV13_RS02655, RV13_RS02355, RV13_RS05155, RV13_RS03895, RV13_RS03905, RV13_RS09415, RV13_RS07405, RV13_RS12935, RV13_RS02040, RV13_RS06620, RV13_RS02045, RV13_RS06155, RV13_RS02650, RV13_RS07500, RV13_RS07865, RV13_RS03900